A KEGG organism pathway
Organism: Pseudomonas aeruginosa PAO1-VE2 (Prokaryotes > Bacteria > other Gammaproteobacteria > Pseudomonas)
Genes are placed on KEGG's reference pathway by orthology. The organism may not use every step.

[Reaction sequence 1]
1) D-Fructose 6-phosphate <=> D-Mannose 6-phosphate. D-Mannose 6-phosphate <=> D-Fructose 6-phosphate (R00772, EC 5.3.1.8). Catalysed by mannose-1-phosphate guanylyltransferase / mannose-6-phosphate isomerase: N296_2304, N296_3674, N296_5640.
2) D-Mannose 6-phosphate <=> D-Mannose 1-phosphate (R01818, EC 5.4.2.8). Catalysed by phosphomannomutase / phosphoglucomutase: algC (N296_5502).
3) D-Mannose 1-phosphate => GDP-mannose. GTP + D-Mannose 1-phosphate <=> Diphosphate + GDP-mannose (R00885, EC 2.7.7.13). Catalysed by mannose-1-phosphate guanylyltransferase / mannose-6-phosphate isomerase: N296_2304, N296_3674, N296_5640.

[Reaction sequence 2]
1) GDP-mannose => GDP-4-dehydro-6-deoxy-D-mannose. GDP-mannose <=> GDP-4-dehydro-6-deoxy-D-mannose + H2O (R00888, EC 4.2.1.47). Catalysed by GDPmannose 4,6-dehydratase: gmd (N296_5641).
2) GDP-4-dehydro-6-deoxy-D-mannose <=> GDP-6-deoxy-D-mannose. GDP-6-deoxy-D-mannose + NAD+ <=> GDP-4-dehydro-6-deoxy-D-mannose + NADH + H+ (R03397, EC 1.1.1.281). Catalysed by GDP-4-dehydro-6-deoxy-D-mannose reductase: N296_5642. Alternatively: GDP-6-deoxy-D-mannose + NADP+ <=> GDP-4-dehydro-6-deoxy-D-mannose + NADPH + H+ (R03399, EC 1.1.1.281). Catalysed by GDP-4-dehydro-6-deoxy-D-mannose reductase: N296_5642.

[Further reactions]
* D-Fructose => D-Fructose 6-phosphate. ATP + D-Fructose <=> ADP + D-Fructose 6-phosphate (R00760, EC 2.7.1.4). Catalysed by fructokinase: N296_2418.
* D-Fructose 1,6-bisphosphate => D-Fructose 6-phosphate. D-Fructose 1,6-bisphosphate + H2O <=> D-Fructose 6-phosphate + Orthophosphate (R00762, EC 3.1.3.11). Catalysed by fructose-1,6-bisphosphatase I: N296_5283.
* D-Fructose 1,6-bisphosphate <=> D-Glyceraldehyde 3-phosphate. D-Fructose 1,6-bisphosphate <=> Glycerone phosphate + D-Glyceraldehyde 3-phosphate (R01068, EC 4.1.2.13). Catalysed by fructose-bisphosphate aldolase, class II: fba (N296_568).
* D-Glyceraldehyde 3-phosphate <=> Glycerone phosphate (R01015, EC 5.3.1.1). Catalysed by triosephosphate isomerase (TIM): tpiA (N296_4913).
* D-Fructose 1-phosphate <=> Glycerone phosphate + D-Glyceraldehyde (R02568, EC 4.1.2.13). Catalysed by fructose-bisphosphate aldolase, class II: fba.
* D-Fructose 1-phosphate => D-Fructose 1,6-bisphosphate. ATP + D-Fructose 1-phosphate <=> ADP + D-Fructose 1,6-bisphosphate (R13203, EC 2.7.1.56). Catalysed by 1-phosphofructokinase: pfkB (N296_3684).
* D-Fructose => D-Fructose 1-phosphate. Protein N(pi)-phospho-L-histidine + D-Fructose <=> Protein histidine + D-Fructose 1-phosphate (R03232, EC 2.7.1.202). Catalysed by fructose PTS system EIIBC or EIIC component: N296_3683.
* GDP-mannose => GDP-D-mannuronate. GDP-mannose + H2O + 2 NAD+ <=> GDP-D-mannuronate + 2 NADH + 2 H+ (R00880, EC 1.1.1.132). Catalysed by GDP-mannose 6-dehydrogenase: algD (N296_3663).
* GDP-D-mannuronate => (beta-D-Mannuronate)n. GDP-D-mannuronate + (beta-D-Mannuronate)n <=> (beta-D-Mannuronate)n + GDP (R08692, EC 2.4.1.33). Catalysed by mannuronan synthase: N296_3664; mannuronan synthase: alg44 (N296_3665).
* (beta-D-Mannuronate)n <=> (Alginate)n (R08693, EC 5.1.3.37). Catalysed by mannuronan 5-epimerase: algG (N296_3668).
* (Alginate)n <=> Oligouronide with 4-deoxy-alpha-L-erythro-hex-4-enopyranuronosyl group (R03706, EC 4.2.2.3). Catalysed by poly(beta-D-mannuronate) lyase: algL (N296_3670).
* L-Fuculose 1-phosphate => (S)-Lactaldehyde + Glycerone phosphate. L-Fuculose 1-phosphate <=> Glycerone phosphate + (S)-Lactaldehyde (R02262, EC 4.1.2.17). Catalysed by L-fuculose-phosphate aldolase: N296_230.
* Mannitol <=> D-Fructose. Mannitol + NAD+ <=> D-Fructose + NADH + H+ (R00868, EC 1.1.1.67). Catalysed by mannitol 2-dehydrogenase: mtlD (N296_2416).

The pathway described above: Fructose and mannose metabolism - Pseudomonas aeruginosa PAO1-VE2
KEGG pathway paei00051
Class: Metabolism > Carbohydrate metabolism

[Modules complete in this genome]
* GDP-Man biosynthesis, Fru-6P => GDP-Man (M01000)
* GDP-D-Rha biosynthesis, GDP-Man => GDP-D-Rha (M01018)
